A KEGG organism pathway
Organism: Xylanimonas protaetiae (Prokaryotes > Bacteria > Actinomycetota > Xylanimonas)
Genes are placed on KEGG's reference pathway by orthology. The organism may not use every step.

## Reactions
Catechol => 2-Hydroxymuconate semialdehyde. Catechol + Oxygen <=> 2-Hydroxymuconate semialdehyde (R00816, EC 1.13.11.2). Catalysed by catechol 2,3-dioxygenase: ET471_08955.
Acetaldehyde => Acetyl-CoA. Acetaldehyde + CoA + NAD+ <=> Acetyl-CoA + NADH + H+ (R00228, EC 1.2.1.10). Catalysed by acetaldehyde dehydrogenase / alcohol dehydrogenase: adhE (ET471_00505).
4-Methylcatechol => 2-Hydroxy-5-methyl-cis,cis-muconic semialdehyde. 4-Methylcatechol + Oxygen <=> 2-Hydroxy-5-methyl-cis,cis-muconic semialdehyde (R05295, EC 1.13.11.2). Catalysed by catechol 2,3-dioxygenase: ET471_08955.
trans-Cinnamate => cis-3-(3-Carboxyethenyl)-3,5-cyclohexadiene-1,2-diol. trans-Cinnamate + Oxygen + NADH + H+ <=> cis-3-(3-Carboxyethenyl)-3,5-cyclohexadiene-1,2-diol + NAD+ (R06783, EC 1.14.12.19). Catalysed by 3-phenylpropionate/trans-cinnamate dioxygenase ferredoxin reductase component: ET471_03665, ET471_09155; 3-phenylpropionate/trans-cinnamate dioxygenase ferredoxin component: ET471_12325.
2-Oxo-2,3-dihydrofuran-5-acetate => 3-Oxoadipate. 2-Oxo-2,3-dihydrofuran-5-acetate + H2O <=> 3-Oxoadipate (R02991, EC 3.1.1.24). Catalysed by 3-oxoadipate enol-lactonase: ET471_14210.
2,3-Dihydroxytoluene => 2-Hydroxy-6-keto-2,4-heptadienoate. 2,3-Dihydroxytoluene + Oxygen <=> 2-Hydroxy-6-keto-2,4-heptadienoate (R04089, EC 1.13.11.2). Catalysed by catechol 2,3-dioxygenase: ET471_08955.
3-Vinylcatechol => 2-Hydroxy-6-oxoocta-2,4,7-trienoate. 3-Vinylcatechol + Oxygen <=> 2-Hydroxy-6-oxoocta-2,4,7-trienoate (R05404, EC 1.13.11.2). Catalysed by catechol 2,3-dioxygenase: ET471_08955.
Phenylpropanoate => cis-3-(Carboxy-ethyl)-3,5-cyclo-hexadiene-1,2-diol. Phenylpropanoate + Oxygen + NADH + H+ <=> cis-3-(Carboxy-ethyl)-3,5-cyclo-hexadiene-1,2-diol + NAD+ (R06782, EC 1.14.12.19). Catalysed by 3-phenylpropionate/trans-cinnamate dioxygenase ferredoxin reductase component: ET471_03665, ET471_09155; 3-phenylpropionate/trans-cinnamate dioxygenase ferredoxin component: ET471_12325.
1-Hydroxymethylnaphthalene => 1-Naphthaldehyde. 1-Hydroxymethylnaphthalene + NAD+ <=> 1-Naphthaldehyde + NADH + H+ (R06917, EC 1.1.1.1). Catalysed by acetaldehyde dehydrogenase / alcohol dehydrogenase: adhE.
(2-Naphthyl)methanol => 2-Naphthaldehyde. (2-Naphthyl)methanol + NAD+ <=> 2-Naphthaldehyde + NADH + H+ (R06927, EC 1.1.1.1). Catalysed by acetaldehyde dehydrogenase / alcohol dehydrogenase: adhE.

The pathway described above: Degradation of aromatic compounds - Xylanimonas protaetiae
KEGG pathway xya01220
Class: Pathway map
